One subsystem of Bacteroides ovatus SD CMC 3f (cgj-tang/MAMBO_MCMC_run), a genome-scale metabolic model of Bacteroides ovatus SD CMC 3f: 63 reactions and 27 genes.
The model file names no subsystems; reactions are grouped by the subsystem or pathway that their identifiers have in BiGG, VMH, KEGG or MetaCyc, so a group may be only a fragment of its pathway.

- 2-Oxobutanoate [extracellular] + H+ [extracellular] ⇌ 2-Oxobutanoate [cytosol] + H+ [cytosol]. 2-Oxobutanoate transport via proton symport, reversible, no gene assigned.
- 4-hydroxybenzoate [extracellular] + H+ [extracellular] ⇌ 4-hydroxybenzoate [cytosol] + H+ [cytosol]. 4-Hydroxybenzoate transport via proton symport, no gene assigned.
- N-acetyl-D-glucosamine [extracellular] + H+ [extracellular] ⇌ N-acetyl-D-glucosamine [cytosol] + H+ [cytosol]. acgam[c] transport via proton symport, no gene assigned.
- acetate [extracellular] ⇌ acetate [cytosol]. acetate transporter, no gene assigned.
- Adenosine [extracellular] + H+ [extracellular] ⇌ Adenosine [cytosol] + H+ [cytosol]. adenosine transport CNT3, encoded by 0000000.0.peg.2378 [g57].
- L-alanine [extracellular] + H+ [extracellular] ⇌ L-alanine [cytosol] + H+ [cytosol]. L-alanine reversible transport via proton symport, no gene assigned.
- L-argininium(1+) [extracellular] + H+ [extracellular] ⇌ L-argininium(1+) [cytosol] + H+ [cytosol]. L-arganine reversible transport via proton symport, no gene assigned.
- ATP [cytosol] + Biotin [extracellular] + H2O [cytosol] → ADP [cytosol] + Biotin [cytosol] + H+ [cytosol] + phosphate [cytosol]. Biotin transport via ABC system, no gene assigned.
- ATP [cytosol] + Cob(I)alamin [extracellular] + H2O [cytosol] → ADP [cytosol] + Cob(I)alamin [cytosol] + H+ [cytosol] + phosphate [cytosol]. Cob(1)alamin transport via ABC system (EC 3.6.3.33), encoded by 0000000.0.peg.5315 [g59].
- Cadmium [cytosol] + H+ [extracellular] + potassium [extracellular] ⇌ Cadmium [extracellular] + H+ [cytosol] + potassium [cytosol]. cadmium transport out via antiport, reversible, encoded by 0000000.0.peg.417 [g185].
- ATP [cytosol] + N,N-diacetylchitobiose [extracellular] + H2O [cytosol] → ADP [cytosol] + N,N-diacetylchitobiose [cytosol] + H+ [cytosol] + phosphate [cytosol]. Chitobiose transport via ABC system, no gene assigned.
- CO2 [extracellular] ⇌ CO2 [cytosol]. CO2 transporter via diffusion, no gene assigned.
- Cytidine [extracellular] + H+ [extracellular] ⇌ Cytidine [cytosol] + H+ [cytosol]. cytidine transport in via proton symport, reversible, encoded by 0000000.0.peg.2378 [g57].
- 2-deoxyadenosine [extracellular] + H+ [extracellular] ⇌ 2-deoxyadenosine [cytosol] + H+ [cytosol]. deoxyadenosine transport in via proton symport reversible, encoded by 0000000.0.peg.2378 [g57].
- Deoxycytidine [extracellular] + H+ [extracellular] ⇌ Deoxycytidine [cytosol] + H+ [cytosol]. deoxycytidine transport in via proton symport reversible, encoded by 0000000.0.peg.2378 [g57].
- laurate [extracellular] ⇌ laurate [cytosol]. Fatty acid (dodecanoate) transport via facilitated irreversible diffusion, no gene assigned.
- Deoxyguanosine [extracellular] + H+ [extracellular] → Deoxyguanosine [cytosol] + H+ [cytosol]. deoxyguanosine transport in via proton symport, encoded by 0000000.0.peg.2378 [g57].
- Deoxyinosine [extracellular] + H+ [extracellular] → Deoxyinosine [cytosol] + H+ [cytosol]. deoxyinosine transport in via proton symport, encoded by 0000000.0.peg.2378 [g57].
- Deoxyuridine [extracellular] + H+ [extracellular] → Deoxyuridine [cytosol] + H+ [cytosol]. deoxyuridine transport in via proton symport, encoded by 0000000.0.peg.2378 [g57].
- H+ [extracellular] + (R)-lactate [extracellular] ⇌ H+ [cytosol] + (R)-lactate [cytosol]. D-lactate transport via proton symport, no gene assigned.
- Formate [extracellular] ⇌ Formate [cytosol]. formate transport via diffusion, no gene assigned.
- D-Fructose [extracellular] + H+ [extracellular] ⇌ D-Fructose [cytosol] + H+ [cytosol]. D-fructose transport in via proton symport reversible, no gene assigned.
- 2 L-fucose [extracellular] + H+ [extracellular] ⇌ 2 L-fucose [cytosol] + H+ [cytosol]. L-fucose transport via proton symport (2 per proton), no gene assigned.
- glycolaldehyde [extracellular] ⇌ glycolaldehyde [cytosol]. Glycoaldehydye reversible transport, no gene assigned.
- Glycylleucine + H2O ⇌ Glycine + L-leucine in the cytosol. hydrolysis of Glycylleucine in the small intestine for cellular uptake (EC 3.4.11.2), encoded by 0000000.0.peg.1646 [g95] or 0000000.0.peg.3480 [g96] or 0000000.0.peg.4110 [g97] or 0000000.0.peg.4993 [g98].
- Glycylproline + H2O ⇌ Glycine + L-proline in the cytosol. hydrolysis of Prolylglycine in the small intestine for cellular uptake (EC 3.4.13.18), encoded by 0000000.0.peg.1646 [g95] or 0000000.0.peg.3480 [g96] or 0000000.0.peg.4110 [g97] or 0000000.0.peg.4993 [g98].
- Sodium [extracellular] + L-proline [extracellular] ⇌ Sodium [cytosol] + L-proline [cytosol]. proline transporter, encoded by 0000000.0.peg.3393 [g650].
- Guanosine [extracellular] + H+ [extracellular] ⇌ Guanosine [cytosol] + H+ [cytosol]. guanosine transport in via proton symport reversible, encoded by 0000000.0.peg.2378 [g57].
- H2O [extracellular] ⇌ H2O [cytosol]. H2O transport via diffusion, no gene assigned.
- Hydrogen sulfide [extracellular] ⇌ Hydrogen sulfide [cytosol]. h2s transport (diffusion), no gene assigned.
- Hexadecanoate (n-C16:0) [extracellular] ⇌ Hexadecanoate (n-C16:0) [cytosol]. fatty acid transport via diffusion, no gene assigned.
- ATP [cytosol] + H2O [cytosol] + Hg2+ [cytosol] → ADP [cytosol] + H+ [cytosol] + Hg2+ [extracellular] + phosphate [cytosol]. Mercury (Hg+2) ABC transporter, encoded by 0000000.0.peg.4436 [g183] or 0000000.0.peg.4838 [g184].
- ATP [cytosol] + H2O [cytosol] + potassium [extracellular] → ADP [cytosol] + H+ [extracellular] + potassium [cytosol] + phosphate [cytosol]. H+/K+ gastric/non-gastric P-ATPase and ABC ATPase (EC 3.6.3.10), encoded by 0000000.0.peg.1435 [g403] and 0000000.0.peg.1436 [g404] and 0000000.0.peg.1437 [g405].
- H+ [extracellular] + Indole [extracellular] ⇌ H+ [cytosol] + Indole [cytosol]. Indole transport via proton symport, reversible, no gene assigned.
- H+ [extracellular] + Isobutyrate, 2-Methylpropanoate [extracellular] ⇌ H+ [cytosol] + Isobutyrate, 2-Methylpropanoate [cytosol]. Isobutyrate transport via proton symport, no gene assigned.
- H+ [extracellular] + Isocaproate [extracellular] ⇌ H+ [cytosol] + Isocaproate [cytosol]. Isocaproate transport via proton symport, no gene assigned.
- H+ [extracellular] + Isovalerate, 3-Methylbutanoate [extracellular] ⇌ H+ [cytosol] + Isovalerate, 3-Methylbutanoate [cytosol]. Isovalerate transport via proton symport, no gene assigned.
- H+ [extracellular] + (S)-lactate [extracellular] ⇌ H+ [cytosol] + (S)-lactate [cytosol]. L-lactate reversible transport via proton symport, encoded by 0000000.0.peg.3918 [g481].
- methanol [extracellular] ⇌ methanol [cytosol]. Methanol diffusion (EC 2.3.1.85), no gene assigned.
- ATP [cytosol] + H2O [cytosol] + L-methionyl-L-alanine [extracellular] → ADP [cytosol] + H+ [cytosol] + L-methionyl-L-alanine [cytosol] + phosphate [cytosol]. L-methionyl-L-alanine transport via ABC system, no gene assigned.
- H+ [extracellular] + L-methionine [extracellular] ⇌ H+ [cytosol] + L-methionine [cytosol]. L-methionine reversible transport via proton symport, no gene assigned.
- H+ [cytosol] + Nicotinate [cytosol] ⇌ H+ [extracellular] + Nicotinate [extracellular]. Nicotinic acid transport by proton symport reversible, no gene assigned.
- H+ [extracellular] + Sodium [cytosol] ⇌ H+ [cytosol] + Sodium [extracellular]. sodium proton antiporter (H:NA is 1:1), encoded by 0000000.0.peg.1509 [g541] or 0000000.0.peg.1509 [g541] or 0000000.0.peg.2143 [g542] or 0000000.0.peg.2143 [g542].
- O2 [extracellular] ⇌ O2 [cytosol]. o2 transport (diffusion) (EC 3.1.3.5), no gene assigned.
- octadecanoate (n-C18:0) [extracellular] ⇌ octadecanoate (n-C18:0) [cytosol]. fatty acid transport via diffusion, no gene assigned.
- ATP [cytosol] + H2O [cytosol] + Lead [cytosol] → ADP [cytosol] + H+ [cytosol] + Lead [extracellular] + phosphate [cytosol]. Lead (Pb+2) ABC transporter, encoded by 0000000.0.peg.4436 [g183] or 0000000.0.peg.4838 [g184].
- H+ [extracellular] + phosphate [extracellular] ⇌ H+ [cytosol] + phosphate [cytosol]. PIt6b (EC 3.2.1.18), encoded by 0000000.0.peg.1376 [g626] or 0000000.0.peg.5453 [g627].
- 3 Sodium [extracellular] + phosphate [extracellular] → 3 Sodium [cytosol] + phosphate [cytosol]. PIt7ir, encoded by 0000000.0.peg.4827 [g628].
- H+ [cytosol] + propionate [cytosol] ⇌ H+ [extracellular] + propionate [extracellular]. Propionate transport via proton symport reversible, no gene assigned.
- H+ [cytosol] + Diphosphate [cytosol] → H+ [extracellular] + Diphosphate [extracellular]. Diphosphate export via proton symport, encoded by 0000000.0.peg.1376 [g626] or 0000000.0.peg.5453 [g627].
- Pyridoxamine [extracellular] ⇌ Pyridoxamine [cytosol]. pyridoxamine transport via diffusion (EC 4.2.3.12), encoded by 702443.3.peg.664 [g277].
- Pyridoxine [extracellular] ⇌ Pyridoxine [cytosol]. pyridoxine transport via diffusion (EC 3.4.2.1), encoded by 702443.3.peg.664 [g277].
- Pyridoxal [extracellular] ⇌ Pyridoxal [cytosol]. Pyridoxal transport (EC 3.4.2.1), encoded by 702443.3.peg.664 [g277].
- H+ [extracellular] + L-Rhamnose [extracellular] ⇌ H+ [cytosol] + L-Rhamnose [cytosol]. L-rhamnose transport via proton symport, encoded by 0000000.0.peg.3054 [g674].
- ATP [cytosol] + H2O [cytosol] + Stachyose [extracellular] → ADP [cytosol] + H+ [cytosol] + phosphate [cytosol] + Stachyose [cytosol]. stachyose transport via ABC system (import), no gene assigned.
- H+ [extracellular] + Succinate [extracellular] ⇌ H+ [cytosol] + Succinate [cytosol]. succinate transport via proton symport, no gene assigned.
- H+ [extracellular] + Sucrose [extracellular] → H+ [cytosol] + Sucrose [cytosol]. sucrose transport in via proton symport, no gene assigned.
- H+ [extracellular] + Thymidine [extracellular] ⇌ H+ [cytosol] + Thymidine [cytosol]. thymidine transport in via proton symport reversible, encoded by 0000000.0.peg.2378 [g57].
- tetradecanoate (n-C14:0) [extracellular] ⇌ tetradecanoate (n-C14:0) [cytosol]. tetradecanoate (transport), no gene assigned.
- Urea [extracellular] ⇌ Urea [cytosol]. Urea transport via facilitate diffusion (EC 2.7.4.14), encoded by 0000000.0.peg.1529 [g769].
- H+ [extracellular] + Uridine [extracellular] ⇌ H+ [cytosol] + Uridine [cytosol]. uridine transport in via proton symport reversible, encoded by 0000000.0.peg.2378 [g57].
- aldehydo-D-xylose [extracellular] ⇌ aldehydo-D-xylose [cytosol]. D-xylose reversible transport (EC 1.1.1.204), encoded by 0000000.0.peg.1802 [g776] or 0000000.0.peg.4169 [g777] or 0000000.0.peg.718 [g778] or 0000000.0.peg.745 [g779].
- Chloride [extracellular] ⇌ Chloride [cytosol]. Major Facilitator(MFS) TCDB:2.A.1.14.6, encoded by 0000000.0.peg.3700 [g899].

Subsystem: Transport, extracellular